GCF_964241105.1 (pascalaldo/bigg_models_data): Transport, extracellular
Organism: an organism or community that the file does not name
29 reactions and 51 genes.
The model file names no subsystems; reactions are grouped by the subsystem or pathway that their identifiers have in BiGG, VMH, KEGG or MetaCyc, so a group may be only a fragment of its pathway.

1. Acetaldehyde reversible transport
   Acetaldehyde [extracellular space] <-> Acetaldehyde [cytosol]
   Genes: none (spontaneous)

2. N-acetyl-D-mannosamine transport via PTS
   N-Acetyl-D-mannosamine [extracellular space] + Phosphoenolpyruvate [cytosol] -> N-Acetyl-D-mannosamine 6-phosphate [cytosol] + Pyruvate [cytosol]
   Genes: CLOINNGCF_964241105_11420 or (CLOINNGCF_964241105_06240 and CLOINNGCF_964241105_15915)

3. L alanine reversible transport via proton symport
   L-Alanine [extracellular space] + H+ [extracellular space] -> L-Alanine [cytosol] + H+ [cytosol]
   Genes: CLOINNGCF_964241105_05240 or CLOINNGCF_964241105_10440

4. Alanine-Sodium symporter
   L-Alanine [extracellular space] + Sodium [extracellular space] -> L-Alanine [cytosol] + Sodium [cytosol]
   Genes: CLOINNGCF_964241105_05240 or CLOINNGCF_964241105_10440

5. Biotin uptake
   Biotin [extracellular space] + H+ [extracellular space] -> Biotin [cytosol] + H+ [cytosol]
   Genes: CLOINNGCF_964241105_15765

6. Benzoate transport (diffusion)
   Benzoate [extracellular space] <-> Benzoate [cytosol]
   Genes: none (spontaneous)

7. CO2 transporter via diffusion
   CO2 [extracellular space] <-> CO2 [cytosol]
   Genes: none (spontaneous)

8. Deoxycytidine transport in via proton symport
   Deoxycytidine [extracellular space] + H+ [extracellular space] -> Deoxycytidine [cytosol] + H+ [cytosol]

9. Deoxyribose transport via ABC system
   ATP [cytosol] + Deoxyribose [extracellular space] + H2O [cytosol] -> ADP [cytosol] + Deoxyribose [cytosol] + H+ [cytosol] + Phosphate [cytosol]
   Genes: CLOINNGCF_964241105_00820 and CLOINNGCF_964241105_12405

10. Iron  II  transport
   Fe2+ [extracellular space] -> Fe2+ [cytosol]
   Genes: CLOINNGCF_964241105_10455 or CLOINNGCF_964241105_11380 or CLOINNGCF_964241105_11385 or CLOINNGCF_964241105_11390 or CLOINNGCF_964241105_13055 or CLOINNGCF_964241105_13555 or CLOINNGCF_964241105_13560 or CLOINNGCF_964241105_14655 or CLOINNGCF_964241105_15445

11. Fructose transport via PEP:Pyr PTS (f6p generating)
   D-Fructose [extracellular space] + Phosphoenolpyruvate [cytosol] -> D-Fructose 6-phosphate [cytosol] + Pyruvate [cytosol]
   Genes: CLOINNGCF_964241105_09480 or (CLOINNGCF_964241105_04360 and CLOINNGCF_964241105_04365) or (CLOINNGCF_964241105_12330 and CLOINNGCF_964241105_12335) or (CLOINNGCF_964241105_03315 and CLOINNGCF_964241105_05120 and CLOINNGCF_964241105_17850) or (CLOINNGCF_964241105_13010 and CLOINNGCF_964241105_16290 and CLOINNGCF_964241105_16295) or (CLOINNGCF_964241105_04300 and CLOINNGCF_964241105_04805 and CLOINNGCF_964241105_06435 and CLOINNGCF_964241105_11665) or (CLOINNGCF_964241105_04705 and CLOINNGCF_964241105_16910 and CLOINNGCF_964241105_16915 and CLOINNGCF_964241105_17715) or (CLOINNGCF_964241105_13270 and CLOINNGCF_964241105_13280 and CLOINNGCF_964241105_13285 and CLOINNGCF_964241105_13290)

12. Glycine reversible transport via proton symport
   Glycine [extracellular space] + H+ [extracellular space] -> Glycine [cytosol] + H+ [cytosol]
   Genes: CLOINNGCF_964241105_10440

13. Guanine transport
   Guanine [extracellular space] <-> Guanine [cytosol]
   Genes: CLOINNGCF_964241105_17210

14. Guanine reversible transport via proton symport
   Guanine [extracellular space] + H+ [extracellular space] -> Guanine [cytosol] + H+ [cytosol]
   Genes: CLOINNGCF_964241105_10350

15. H2O transport via diffusion
   H2O [extracellular space] <-> H2O [cytosol]
   Genes: none (spontaneous)

16. Hypoxanthine reversible transport via proton symport
   H+ [extracellular space] + Hypoxanthine [extracellular space] -> H+ [cytosol] + Hypoxanthine [cytosol]
   Genes: CLOINNGCF_964241105_10350

17. Potassium reversible transport  via proton symport
   H+ [extracellular space] + Potassium [extracellular space] -> H+ [cytosol] + Potassium [cytosol]
   Genes: CLOINNGCF_964241105_09045

18. Maltose transport in via proton symport
   H+ [extracellular space] + Maltose [extracellular space] -> H+ [cytosol] + Maltose [cytosol]
   Genes: CLOINNGCF_964241105_08360

19. D mannose transport in via proton symport
   H+ [extracellular space] + D-Mannose [extracellular space] -> H+ [cytosol] + D-Mannose [cytosol]
   Genes: CLOINNGCF_964241105_08360

20. Ammonia reversible transport
   Ammonium [extracellular space] <-> Ammonium [cytosol]
   Genes: CLOINNGCF_964241105_00630

21. Heme transport
   Protoheme [extracellular space] <-> Protoheme [cytosol]
   Genes: CLOINNGCF_964241105_12565

22. Spermidine transport in via proton antiport
   H+ [extracellular space] + Spermidine [cytosol] -> H+ [cytosol] + Spermidine [extracellular space]
   Genes: CLOINNGCF_964241105_07575

23. Sucrose transport in via proton symport
   H+ [extracellular space] + Sucrose [extracellular space] -> H+ [cytosol] + Sucrose [cytosol]
   Genes: CLOINNGCF_964241105_08360

24. Thymine reversible transport via facilated diffusion
   Thymine [extracellular space] <-> Thymine [cytosol]
   Genes: CLOINNGCF_964241105_17210

25. Uracil transport via facilated diffusion
   Uracil [extracellular space] <-> Uracil [cytosol]
   Genes: CLOINNGCF_964241105_17210

26. D xylose reversible transport
   D-Xylose [extracellular space] <-> D-Xylose [cytosol]
   Genes: CLOINNGCF_964241105_03835 and CLOINNGCF_964241105_03840 and CLOINNGCF_964241105_04870 and CLOINNGCF_964241105_11545

Boundary reactions, extracellular space, both ways: L Arabinitol; Glycolaldehyde.

Boundary reactions, cytosol, both ways: D-Aspartate.